KBase model GCF_001484065.1: Propanoate metabolism
Organism: Pannonibacter phragmitetus
8 reactions and 12 genes.
The model file names no subsystems; reactions are grouped by the subsystem or pathway that their identifiers have in BiGG, VMH, KEGG or MetaCyc, so a group may be only a fragment of its pathway.

1. 2-Methyl-3-oxopropanoate:NAD+ oxidoreductase (CoA-propanoylating) (rxn00671_c0), EC 1.2.1.27
   NAD + CoA + 3-Oxo-2-methylpropanoate <-> NADH + CO2 + Propionyl-CoA  (cytosol)
   Genes: APZ00_RS18225 and APZ00_RS22915

2. propanoyl-CoA:phosphate propanoyltransferase (rxn00670_c0), EC 2.3.1.-, 2.3.1.222, 2.3.1.8
   Phosphate + Propionyl-CoA <-> CoA + Propionyl phosphate  (cytosol)
   Genes: APZ00_RS03280

3. ATP:propanoate phosphotransferase (rxn00985_c0), EC 2.7.2.1, 2.7.2.15
   ATP + Propionate <-> ADP + Propionyl phosphate  (cytosol)
   Genes: APZ00_RS03285

4. Propanoate:CoA ligase (ADP-forming) (rxn00669_c0), EC 6.2.1.13
   ATP + CoA + Propionate <-> ADP + Phosphate + Propionyl-CoA  (cytosol)
   Genes: APZ00_RS09405 and APZ00_RS06595 and APZ00_RS08005 and APZ00_RS06755 and APZ00_RS07590

5. glycerone-phosphate phosphate-lyase (methylglyoxal-forming) (rxn00748_c0), EC 4.2.3.3
   Glycerone-phosphate -> Phosphate + 2-Oxopropanal  (cytosol)
   Genes: APZ00_RS03310

6. ATP:propanoate adenylyltransferase (rxn00986_c0), EC 6.2.1.1, 6.2.1.17
   PPi + Propionyladenylate -> ATP + Propionate  (cytosol)
   Genes: APZ00_RS09405 and APZ00_RS06595 and APZ00_RS08005 and APZ00_RS06755 and APZ00_RS07590

7. Propionyladenylate:CoA propionyltransferase (rxn00675_c0), EC 6.2.1.1, 6.2.1.17
   CoA + Propionyladenylate -> AMP + H+ + Propionyl-CoA  (cytosol)
   Genes: APZ00_RS09405 and APZ00_RS06595 and APZ00_RS08005 and APZ00_RS06755 and APZ00_RS07590

8. Acetoacetyl-CoA:acetate CoA-transferase (rxn00990_c0), EC 2.8.3.-, 2.8.3.8
   Acetate + Acetoacetyl-CoA <-> Acetyl-CoA + Acetoacetate  (cytosol)
   Genes: APZ00_RS16655 and APZ00_RS16650

Genes: APZ00_RS18225, APZ00_RS22915, APZ00_RS03310, APZ00_RS03280, APZ00_RS09405, APZ00_RS06595, APZ00_RS08005, APZ00_RS06755, APZ00_RS07590, APZ00_RS03285, APZ00_RS16655, APZ00_RS16650